AGORA 1.03 Eubacterium eligens ATCC 27750: Glyoxylate and dicarboxylate metabolism
Organism: Eubacterium eligens ATCC 27750
8 reactions and 9 genes.

reaction | equation | compartment | EC | gene rule | PMID
GCALDL: Glycoaldehyde:CO2 ligase | carbon dioxide + glycolaldehyde => proton + 3-hydroxypyruvate | cytosol | - | g.1895.peg.85 | -
GLXO1: Glyoxylate Oxidase | glyoxylate + Water + Nicotinamide adenine dinucleotide => 2 proton + Nicotinamide adenine dinucleotide - reduced + oxalate(2-) | cytosol | - | g.1895.peg.1887 | -
LCARS: lacaldehyde reductase (S-propane-1,2-diol forming) | proton + (S)-lactaldehyde + Nicotinamide adenine dinucleotide - reduced <=> (S)-propane-1,2-diol + Nicotinamide adenine dinucleotide | cytosol | 1.1.1.77 | g.1895.peg.1414 or g.1895.peg.1414 | -
PGLYCP: Phosphoglycolate Phosphatase | 2-phosphonatoglycolate(3-) + Water => glycolate + hydrogenphosphate | cytosol | 3.1.3.18 | g.1895.peg.1964 or g.1895.peg.621 | -
TARTD: L(+)-tartrate dehydratase | L-tartrate => Water + Oxaloacetate | cytosol | 4.2.1.32 | g.1895.peg.968 or g.1895.peg.2107 | -
TRSARr: tartronate semialdehyde reductase | 2-Hydroxy-3-oxopropanoate + proton + Nicotinamide adenine dinucleotide - reduced <=> D-glycerate + Nicotinamide adenine dinucleotide | cytosol | 1.1.1, 1.1.1.60 | g.1895.peg.84 or g.1895.peg.84 | -
GLYCK2: Glycerate Kinase | ATP + D-glycerate => D-Glycerate 2-phosphate + ADP + proton | cytosol | 2.7.1.165, 2.7.1.31 | g.1895.peg.334 | -
TRSARry: tartronate semialdehyde reductase, NADP | 2-Hydroxy-3-oxopropanoate + proton + Nicotinamide adenine dinucleotide phosphate - reduced => D-glycerate + Nicotinamide adenine dinucleotide phosphate | cytosol | - | g.1895.peg.84 or g.1895.peg.84 | -

Genes: g.1895.peg.85, g.1895.peg.1887, g.1895.peg.334, g.1895.peg.1414, g.1895.peg.1964, g.1895.peg.621, g.1895.peg.968, g.1895.peg.2107, g.1895.peg.84